Oryza_sativa_SEED_model (rtsantos3/RiceMM): Folate biosynthesis
Organism: Oryza sativa
14 reactions and 4 genes.
The model file names no subsystems; reactions are grouped by the subsystem or pathway that their identifiers have in BiGG, VMH, KEGG or MetaCyc, so a group may be only a fragment of its pathway.

- ATP + L-Glutamate + Tetrahydrofolate → ADP + Phosphate + H+ + THF-L-glutamate in the cytosol_0. Tetrahydrofolate:L-glutamate gamma-ligase (ADP-forming) (EC 6.3.2.17), encoded by LOC_Os03g02030.1.
- ATP + L-Glutamate + Tetrahydrofolate → ADP + Phosphate + H+ + THF-L-glutamate in the mitochondria_0. Tetrahydrofolate:L-glutamate gamma-ligase (ADP-forming) (EC 6.3.2.17), encoded by LOC_Os03g02030.1.
- L-Glutamine + Chorismate ⇌ L-Glutamate + ADC in the stroma_0. chorismate:L-glutamine aminotransferase (EC 2.6.1.85), encoded by unknown gene.
- ATP + L-Glutamate + Tetrahydrofolate → ADP + Phosphate + H+ + THF-L-glutamate in the stroma_0. Tetrahydrofolate:L-glutamate gamma-ligase (ADP-forming) (EC 6.3.2.17), encoded by LOC_Os03g02030.1.
- ADC → Pyruvate + H+ + ABEE in the stroma_0. aminodeoxychorismate lyase d0 (EC 4.1.3.38), encoded by LOC_Os02g17330.1.
- ATP + 6-hydroxymethyl dihydropterin → AMP + H+ + 2-Amino-4-hydroxy-6-hydroxymethyl-7-8-dihydropteridinediphosphate in the mitochondria_0. ATP 2 amino 4 hydroxy 6 hydroxymethyl 7 8 dihydropteridine 6 pyrophosphotransferase m0 (EC 2.7.6.3), encoded by LOC_Os07g42632.1.
- ABEE + 2-Amino-4-hydroxy-6-hydroxymethyl-7-8-dihydropteridinediphosphate → PPi + H+ + Dihydropteroate in the mitochondria_0. 2 amino 4 hydroxy 6 hydroxymethyl 7 8 dihydropteridine diphosphate 4 aminobenzoate 2 amino 4 hydroxydihydropteridine 6 methenyltransferase m0 (EC 2.5.1.15), encoded by LOC_Os07g42632.1.
- ATP + L-Glutamate + Dihydropteroate → ADP + Phosphate + H+ + Dihydrofolate in the mitochondria_0. 7,8-dihydrofolate synthetase (EC 6.3.2.12, 6.3.2.17), encoded by unknown gene.
- Dihydroneopterin ⇌ Glycolaldehyde + 6-hydroxymethyl dihydropterin in the cytosol_0. 2 amino 4 hydroxy 6 D erythro 1 2 3 trihydroxypropyl 7 8 dihydropteridine glycolaldehyde lyase (EC 4.1.2.25), encoded by LOC_Os08g44210.1.
- ATP + 6-hydroxymethyl dihydropterin → AMP + H+ + 2-Amino-4-hydroxy-6-hydroxymethyl-7-8-dihydropteridinediphosphate in the cytosol_0. ATP 2 amino 4 hydroxy 6 hydroxymethyl 7 8 dihydropteridine 6 pyrophosphotransferase (EC 2.7.6.3), encoded by LOC_Os07g42632.1.
- ABEE + 2-Amino-4-hydroxy-6-hydroxymethyl-7-8-dihydropteridinediphosphate → PPi + H+ + Dihydropteroate in the cytosol_0. 2 amino 4 hydroxy 6 hydroxymethyl 7 8 dihydropteridine diphosphate 4 aminobenzoate 2 amino 4 hydroxydihydropteridine 6 methenyltransferase (EC 2.5.1.15), encoded by LOC_Os07g42632.1.
- Phosphate + Dihydroneopterin ⇌ H2O + Dihydroneopterin phosphate in the cytosol_0. Dihydroneopterin monophosphate dephosphorylase (EC 3.6.1.-), encoded by unknown gene.
- H2O + 7,8-Dihydroneopterin 3'-triphosphate → PPi + 2 H+ + Dihydroneopterin phosphate in the cytosol_0. Dihydroneopterin triphosphate pyrophosphatase (EC 3.6.1.-, 3.6.1.67), encoded by unknown gene.
- ADC → Pyruvate + H+ + ABEE in the cytosol_0. aminodeoxychorismate lyase (EC 4.1.3.38), encoded by LOC_Os02g17330.1.

Genes: LOC_Os03g02030.1, LOC_Os07g42632.1, LOC_Os08g44210.1, LOC_Os02g17330.1